Cardiolipin Biosynthesis CL(11:0/17:0/i-18:0/i-19:0) (SMP0610676)

Organism: Rattus norvegicus
Category: Metabolite Pathway / Metabolic
Propagated by homology from SMP0185052

Description
Cardiolipin (CL) is an important component of the inner mitochondrial membrane where it constitutes about 20% of the total lipid composition. It is essential for the optimal function of numerous enzymes that are involved in mitochondrial energy metabolism (Wikipedia). Cardiolipin biosynthesis occurs mainly in the mitochondria, but there also exists an alternative synthesis route for CDP-diacylglycerol that takes place in the endoplasmic reticulum. This second route may supplement this pathway. All membrane-localized enzymes are coloured dark green in the image. First, dihydroxyacetone phosphate (or glycerone phosphate) from glycolysis is used by the cytosolic enzyme glycerol-3-phosphate dehydrogenase [NAD(+)] to synthesize sn-glycerol 3-phosphate. Second, the mitochondrial outer membrane enzyme glycerol-3-phosphate acyltransferase esterifies an acyl-group to the sn-1 position of sn-glycerol 3-phosphate to form 1-acyl-sn-glycerol 3-phosphate (lysophosphatidic acid or LPA). Third, the enzyme 1-acyl-sn-glycerol-3-phosphate acyltransferase converts LPA into phosphatidic acid (PA or 1,2-diacyl-sn-glycerol 3-phosphate) by esterifying an acyl-group to the sn-2 position of the glycerol backbone. PA is then transferred to the inner mitochondrial membrane to continue cardiolipin synthesis. Fourth, magnesium-dependent phosphatidate cytidylyltransferase catalyzes the conversion of PA into CDP-diacylglycerol. Fifth, CDP-diacylglycerol--glycerol-3-phosphate 3-phosphatidyltransferase synthesizes phosphatidylglycerophosphate (PGP). Sixth, phosphatidylglycerophosphatase and protein-tyrosine phosphatase dephosphorylates PGP to form phosphatidylglycerol (PG). Last, cardiolipin synthase catalyzes the synthesis of cardiolipin by transferring a phosphatidyl group from a second CDP-diacylglycerol to PG. It requires a divalent metal cation cofactor.

References
PMID 15057822, PMID 22673903, PMID 15489334, PMID 15632090